Pathway: Biosynthesis of cofactors - Actinomadura citrea (part 1 of 2)
KEGG pathway acir01240
Organism: Actinomadura citrea (Prokaryotes > Bacteria > Actinomycetota > Actinomadura)
Genes are placed on KEGG's reference pathway by orthology. The organism may not use every step.
Class: Pathway map

NAD biosynthesis, tryptophan => quinolinate => NAD (module M00912, complete in this genome):
1) L-Tryptophan => L-Formylkynurenine. L-Tryptophan + Oxygen <=> L-Formylkynurenine (R00678, EC 1.13.11.11). Catalysed by tryptophan 2,3-dioxygenase: OG979_02775, OG979_37520.
2) L-Formylkynurenine => L-Kynurenine. L-Formylkynurenine + H2O <=> Formate + L-Kynurenine (R01959, EC 3.5.1.9). Catalysed by arylformamidase: OG979_41980.
3) L-Kynurenine => 3-Hydroxy-L-kynurenine. L-Kynurenine + Oxygen + NADPH + H+ <=> 3-Hydroxy-L-kynurenine + NADP+ + H2O (R01960, EC 1.14.13.9). Catalysed by kynurenine 3-monooxygenase: OG979_02770, OG979_37515.
4) 3-Hydroxy-L-kynurenine => 3-Hydroxyanthranilate. 3-Hydroxy-L-kynurenine + H2O <=> 3-Hydroxyanthranilate + L-Alanine (R02668, EC 3.7.1.3). Catalysed by kynureninase: kynU (OG979_41935).
5) 3-Hydroxyanthranilate => 2-Amino-3-carboxymuconate semialdehyde. 3-Hydroxyanthranilate + Oxygen <=> 2-Amino-3-carboxymuconate semialdehyde (R02665, EC 1.13.11.6). Catalysed by 3-hydroxyanthranilate 3,4-dioxygenase: OG979_41945.
6) 2-Amino-3-carboxymuconate semialdehyde => Quinolinate. Quinolinate + H2O <=> 2-Amino-3-carboxymuconate semialdehyde (R04293). Non-enzymatic.
7) Quinolinate => Nicotinate D-ribonucleotide. Nicotinate D-ribonucleotide + Diphosphate + CO2 <=> Quinolinate + 5-Phospho-alpha-D-ribose 1-diphosphate (R03348, EC 2.4.2.19). Catalysed by nicotinate-nucleotide pyrophosphorylase (carboxylating): nadC (OG979_21540).
8) Nicotinate D-ribonucleotide => Deamino-NAD+. ATP + Nicotinate D-ribonucleotide <=> Diphosphate + Deamino-NAD+ (R03005, EC 2.7.7.18). Catalysed by nicotinate-nucleotide adenylyltransferase: nadD (OG979_29085).
9) Deamino-NAD+ => NAD+. ATP + Deamino-NAD+ + L-Glutamine + H2O <=> AMP + Diphosphate + NAD+ + L-Glutamate (R00257, EC 6.3.5.1). Catalysed by NAD+ synthase (glutamine-hydrolysing): OG979_04975.

Pyrimidine ribonucleotide biosynthesis, UMP => UDP/UTP,CDP/CTP (module M00052, complete in this genome):
1) UMP <=> UDP. ATP + UMP <=> ADP + UDP (R00158, EC 2.7.4.22). Catalysed by uridylate kinase: pyrH (OG979_06730).
2) UDP <=> UTP. ATP + UDP <=> ADP + UTP (R00156, EC 2.7.4.6). Catalysed by nucleoside-diphosphate kinase: ndk (OG979_28995).
3) UTP => CTP. ATP + UTP + Ammonia <=> ADP + Orthophosphate + CTP (R00571, EC 6.3.4.2). Catalysed by CTP synthase: OG979_03255. Alternatively: ATP + UTP + L-Glutamine + H2O <=> ADP + Orthophosphate + CTP + L-Glutamate (R00573, EC 6.3.4.2). Catalysed by CTP synthase: OG979_03255.
4) CTP <=> CDP. ATP + CDP <=> ADP + CTP (R00570, EC 2.7.4.6). Catalysed by nucleoside-diphosphate kinase: ndk.

NAD biosynthesis, aspartate => quinolinate => NAD (module M00115, complete in this genome):
1) L-Aspartate => Iminoaspartate. L-Aspartate + Oxygen <=> Iminoaspartate + Hydrogen peroxide (R00481, EC 1.4.3.16). Catalysed by L-aspartate oxidase: OG979_21535.
2) Iminoaspartate => Quinolinate. Quinolinate + 2 H2O + Orthophosphate <=> Iminoaspartate + Glycerone phosphate (R04292, EC 2.5.1.72). Catalysed by quinolinate synthase: nadA (OG979_04775).
3) Quinolinate => Nicotinate D-ribonucleotide. Reaction R03348 (nadC), as in step 7 of module M00912.
4) Nicotinate D-ribonucleotide => Deamino-NAD+. Reaction R03005 (nadD), as in step 8 of module M00912.
5) Deamino-NAD+ => NAD+. Reaction R00257 (OG979_04975), as in step 9 of module M00912.

Coenzyme A biosynthesis, pantothenate => CoA (module M00120, complete in this genome):
1) Pantothenate => D-4'-Phosphopantothenate. ATP + Pantothenate <=> ADP + D-4'-Phosphopantothenate (R03018, EC 2.7.1.33). Catalysed by type I pantothenate kinase: coaA (OG979_22980); type III pantothenate kinase: OG979_21545.
2) D-4'-Phosphopantothenate => (R)-4'-Phosphopantothenoyl-L-cysteine. CTP + D-4'-Phosphopantothenate + L-Cysteine <=> CMP + Diphosphate + (R)-4'-Phosphopantothenoyl-L-cysteine (R04231, EC 6.3.2.5). Catalysed by phosphopantothenoylcysteine decarboxylase / phosphopantothenate---cysteine ligase: coaBC (OG979_04290).
3) (R)-4'-Phosphopantothenoyl-L-cysteine => Pantetheine 4'-phosphate. (R)-4'-Phosphopantothenoyl-L-cysteine <=> Pantetheine 4'-phosphate + CO2 (R03269, EC 4.1.1.36). Catalysed by phosphopantothenoylcysteine decarboxylase / phosphopantothenate---cysteine ligase: coaBC.
4) Pantetheine 4'-phosphate => Dephospho-CoA. ATP + Pantetheine 4'-phosphate <=> Diphosphate + Dephospho-CoA (R03035, EC 2.7.7.3). Catalysed by pantetheine-phosphate adenylyltransferase: coaD (OG979_06915).
5) Dephospho-CoA => CoA. ATP + Dephospho-CoA <=> ADP + CoA (R00130, EC 2.7.1.24). Catalysed by dephospho-CoA kinase: coaE (OG979_03410).

Biotin biosynthesis, pimeloyl-ACP/CoA => biotin (module M00123, complete in this genome):
1) Pimeloyl-[acyl-carrier protein] => 8-Amino-7-oxononanoate. Pimeloyl-[acyl-carrier protein] + L-Alanine <=> 8-Amino-7-oxononanoate + Acyl-carrier protein + CO2 (R10124, EC 2.3.1.47). Catalysed by 8-amino-7-oxononanoate synthase: OG979_08270.
2) New starting compound: Pimeloyl-CoA => 8-Amino-7-oxononanoate. Pimeloyl-CoA + L-Alanine <=> 8-Amino-7-oxononanoate + CoA + CO2 (R03210, EC 2.3.1.47). Catalysed by 8-amino-7-oxononanoate synthase: OG979_08270.
3) 8-Amino-7-oxononanoate => 7,8-Diaminononanoate. S-Adenosyl-L-methionine + 8-Amino-7-oxononanoate <=> S-Adenosyl-4-methylthio-2-oxobutanoate + 7,8-Diaminononanoate (R03231, EC 2.6.1.62). Catalysed by adenosylmethionine---8-amino-7-oxononanoate aminotransferase: OG979_18480.
4) 7,8-Diaminononanoate => Dethiobiotin. ATP + 7,8-Diaminononanoate + CO2 <=> ADP + Orthophosphate + Dethiobiotin (R03182, EC 6.3.3.3). Catalysed by dethiobiotin synthetase: bioD (OG979_08285).
5) Dethiobiotin => Biotin. Dethiobiotin + Sulfur donor + 2 S-Adenosyl-L-methionine + 2 e- + 2 H+ <=> Biotin + 2 L-Methionine + 2 5'-Deoxyadenosine (R01078, EC 2.8.1.6). Catalysed by biotin synthase: bioB (OG979_00265), bioB (OG979_08280).

Adenine ribonucleotide biosynthesis, IMP => ADP,ATP (module M00049, complete in this genome):
1) IMP => N6-(1,2-Dicarboxyethyl)-AMP. GTP + IMP + L-Aspartate <=> GDP + Orthophosphate + N6-(1,2-Dicarboxyethyl)-AMP (R01135, EC 6.3.4.4). Catalysed by adenylosuccinate synthase: OG979_05185, OG979_16840.
2) N6-(1,2-Dicarboxyethyl)-AMP => AMP. N6-(1,2-Dicarboxyethyl)-AMP <=> Fumarate + AMP (R01083, EC 4.3.2.2). Catalysed by adenylosuccinate lyase: purB (OG979_16865).
3) AMP => ADP. ATP + AMP <=> 2 ADP (R00127, EC 2.7.4.3). Catalysed by adenylate kinase: OG979_22825, OG979_40155.
4) ADP => ATP. ATP + NDP <=> ADP + Nucleoside triphosphate (R00331, EC 2.7.4.6). Catalysed by nucleoside-diphosphate kinase: ndk.

Lipoic acid biosynthesis, plants and bacteria, octanoyl-ACP => dihydrolipoyl-E2/H (module M00881, complete in this genome):
1) Octanoyl-[acp] => [Lipoyl-carrier protein E2]-N6-octanoyl-L-lysine. Octanoyl-[acp] + Lipoyl-carrier protein E2 <=> [Lipoyl-carrier protein E2]-N6-octanoyl-L-lysine + Acyl-carrier protein (R12427, EC 2.3.1.181). Catalysed by lipoyl(octanoyl) transferase: lipB (OG979_04855).
2) [Lipoyl-carrier protein E2]-N6-octanoyl-L-lysine => Enzyme N6-(dihydrolipoyl)lysine. [Lipoyl-carrier protein E2]-N6-octanoyl-L-lysine + [Fe-S] cluster scaffold protein carrying a [4Fe-4S]2+ cluster + 2 S-Adenosyl-L-methionine + 2 Reduced [2Fe-2S] ferredoxin + 8 H+ <=> Enzyme N6-(dihydrolipoyl)lysine + [Fe-S] cluster scaffold protein + 2 Hydrogen sulfide + 4 Fe2+ + 2 L-Methionine + 2 5'-Deoxyadenosine + 2 Oxidized [2Fe-2S] ferredoxin (R12423, EC 2.8.1.8). Catalysed by lipoyl synthase: lipA (OG979_04865).
3) From the substrate of step 1: Octanoyl-[acp] => [Glycine cleavage system H]-N6-octanoyl-L-lysine. Octanoyl-[acp] + Glycine cleavage system H <=> [Glycine cleavage system H]-N6-octanoyl-L-lysine + Acyl-carrier protein (R12428, EC 2.3.1.181). Catalysed by lipoyl(octanoyl) transferase: lipB.
4) [Glycine cleavage system H]-N6-octanoyl-L-lysine => Dihydrolipoylprotein. [Glycine cleavage system H]-N6-octanoyl-L-lysine + [Fe-S] cluster scaffold protein carrying a [4Fe-4S]2+ cluster + 2 S-Adenosyl-L-methionine + 2 Reduced [2Fe-2S] ferredoxin + 8 H+ <=> Dihydrolipoylprotein + [Fe-S] cluster scaffold protein + 2 Hydrogen sulfide + 4 Fe2+ + 2 L-Methionine + 2 5'-Deoxyadenosine + 2 Oxidized [2Fe-2S] ferredoxin (R12424, EC 2.8.1.8). Catalysed by lipoyl synthase: lipA.

Cobalamin biosynthesis, aerobic, uroporphyrinogen III => precorrin 2 => cobyrinate a,c-diamide (module M00925, partly present):
1) Uroporphyrinogen III => Precorrin 2. 2 S-Adenosyl-L-methionine + Uroporphyrinogen III <=> 2 S-Adenosyl-L-homocysteine + Precorrin 2 (R03194, EC 2.1.1.107). Catalysed by uroporphyrin-III C-methyltransferase / precorrin-2 dehydrogenase / sirohydrochlorin ferrochelatase: cobA (OG979_28060); uroporphyrinogen III methyltransferase / synthase: OG979_21790.
2) Precorrin 2 => Precorrin 3A. S-Adenosyl-L-methionine + Precorrin 2 <=> S-Adenosyl-L-homocysteine + Precorrin 3A + H+ (R03948, EC 2.1.1.130). Catalysed by precorrin-2 C20-methyltransferase / precorrin-3B C17-methyltransferase: OG979_33700.
3) Precorrin 3A => Precorrin 3B. Precorrin 3A + Oxygen + NADH + H+ <=> Precorrin 3B + NAD+ + H2O (R05217, EC 1.14.13.83). Catalysed by precorrin-3B synthase: OG979_33710.
4) Precorrin 3B => Precorrin 4. S-Adenosyl-L-methionine + Precorrin 3B <=> S-Adenosyl-L-homocysteine + Precorrin 4 (R05180, EC 2.1.1.131). Catalysed by precorrin-2 C20-methyltransferase / precorrin-3B C17-methyltransferase: OG979_33700.
5) Precorrin 4 => Precorrin 5. S-Adenosyl-L-methionine + Precorrin 4 <=> S-Adenosyl-L-homocysteine + Precorrin 5 (R05181, EC 2.1.1.133). Catalysed by precorrin-4/cobalt-precorrin-4 C11-methyltransferase: cobM (OG979_33690).
6) Precorrin 5 => Precorrin 6X. Precorrin 6X + Acetate + S-Adenosyl-L-homocysteine <=> Precorrin 5 + S-Adenosyl-L-methionine + H2O (R05219, EC 2.1.1.152). Catalysed by precorrin-6A synthase: cobF (OG979_33680).
7) Precorrin 6X => Precorrin 6Y. Precorrin 6Y + NADP+ <=> Precorrin 6X + NADPH + H+ (R05150, EC 1.3.1.54). Catalysed by precorrin-6A/cobalt-precorrin-6A reductase: OG979_33695.
8) Precorrin 6Y => Precorrin 8X. 2 S-Adenosyl-L-methionine + Precorrin 6Y <=> 2 S-Adenosyl-L-homocysteine + Precorrin 8X + CO2 (R05149, EC 2.1.1.132). Catalysed by precorrin-6B C5,15-methyltransferase / cobalt-precorrin-6B C5,C15-methyltransferase: cbiE (OG979_28040), cbiE (OG979_33685).
9) Precorrin 8X <=> Hydrogenobyrinate (R05177, EC 5.4.99.61). Catalysed by precorrin-8X/cobalt-precorrin-8 methylmutase: OG979_28045, OG979_33705.
10) Hydrogenobyrinate => Hydrogenobyrinate a,c diamide. Hydrogenobyrinate + 2 L-Glutamine + 2 ATP + 2 H2O <=> Hydrogenobyrinate a,c diamide + 2 Orthophosphate + 2 L-Glutamate + 2 ADP (R05224, EC 6.3.5.9). Catalysed by cobyrinic acid a,c-diamide synthase: OG979_33720.
11) Hydrogenobyrinate a,c diamide => Cob(II)yrinate a,c diamide. Hydrogenobyrinate a,c diamide + Cobalt ion + ATP + H2O <=> Cob(II)yrinate a,c diamide + Orthophosphate + ADP + H+ (R05227, EC 6.6.1.2). Catalysed by cobaltochelatase CobN: cobN (OG979_33715).

Heme biosynthesis, plants and bacteria, glutamate => heme (module M00121, partly present):
1) L-Glutamate => L-Glutamyl-tRNA(Glu). tRNA(Glu) + L-Glutamate + ATP <=> L-Glutamyl-tRNA(Glu) + Diphosphate + AMP (R05578, EC 6.1.1.17). Catalysed by glutamyl-tRNA synthetase: gltX (OG979_00070).
2) L-Glutamyl-tRNA(Glu) => (S)-4-Amino-5-oxopentanoate. Reaction R04109. No gene is listed for this step.
3) (S)-4-Amino-5-oxopentanoate => 5-Aminolevulinate. 5-Aminolevulinate <=> (S)-4-Amino-5-oxopentanoate (R02272, EC 5.4.3.8). Catalysed by glutamate-1-semialdehyde 2,1-aminomutase: hemL (OG979_21810).
4) 5-Aminolevulinate => Porphobilinogen. 2 5-Aminolevulinate <=> Porphobilinogen + 2 H2O (R00036, EC 4.2.1.24). Catalysed by porphobilinogen synthase: hemB (OG979_21795).
5) Porphobilinogen => Hydroxymethylbilane. 4 Porphobilinogen + H2O <=> Hydroxymethylbilane + 4 Ammonia (R00084, EC 2.5.1.61). Catalysed by hydroxymethylbilane synthase: hemC (OG979_21785).
6) Hydroxymethylbilane => Uroporphyrinogen III. Hydroxymethylbilane <=> Uroporphyrinogen III + H2O (R03165, EC 4.2.1.75). Catalysed by uroporphyrinogen-III synthase: OG979_39615; uroporphyrinogen III methyltransferase / synthase: OG979_21790.
7) Uroporphyrinogen III => Coproporphyrinogen III. Uroporphyrinogen III <=> Coproporphyrinogen III + 4 CO2 (R03197, EC 4.1.1.37). Catalysed by uroporphyrinogen decarboxylase: hemE (OG979_31350).
8) Coproporphyrinogen III => Protoporphyrinogen IX. Coproporphyrinogen III + 2 S-Adenosyl-L-methionine <=> Protoporphyrinogen IX + 2 CO2 + 2 L-Methionine + 2 5'-Deoxyadenosine (R06895, EC 1.3.98.3). Catalysed by oxygen-independent coproporphyrinogen III oxidase: OG979_29720.
9) Protoporphyrinogen IX => Protoporphyrin. Protoporphyrinogen IX + 3 Oxygen <=> Protoporphyrin + 3 Hydrogen peroxide (R03222, EC 1.3.3.4). Catalysed by protoporphyrinogen/coproporphyrinogen III oxidase: hemG (OG979_31365). Alternatively: Protoporphyrinogen IX + 3 Quinone <=> Protoporphyrin + 3 Hydroquinone (R09489, EC 1.3.5.3). Catalysed by menaquinone-dependent protoporphyrinogen oxidase: OG979_02185, OG979_02400.
10) Protoporphyrin => Heme. Protoporphyrin + Fe2+ <=> Heme + 2 H+ (R00310, EC 4.98.1.1). Catalysed by protoporphyrin/coproporphyrin ferrochelatase: OG979_30340.

Cobalamin biosynthesis, cobyrinate a,c-diamide => cobalamin (module M00122, partly present):
1) Cob(II)yrinate a,c diamide => Adenosyl cobyrinate a,c diamide. 2 ATP + 2 Cob(II)yrinate a,c diamide + [Reduced NADPH---hemoprotein reductase] <=> 2 Triphosphate + 2 Adenosyl cobyrinate a,c diamide + [Oxidized NADPH---hemoprotein reductase] (R12184, EC 2.5.1.17). Catalysed by cob(I)alamin adenosyltransferase: OG979_25320; cob(I)alamin adenosyltransferase: cobO (OG979_33725).
2) Adenosyl cobyrinate a,c diamide => Adenosyl cobyrinate hexaamide. Adenosyl cobyrinate a,c diamide + 4 L-Glutamine + 4 ATP + 4 H2O <=> Adenosyl cobyrinate hexaamide + 4 L-Glutamate + 4 Orthophosphate + 4 ADP (R05225, EC 6.3.5.10). Catalysed by adenosylcobyric acid synthase: OG979_27900.
3) Adenosyl cobyrinate hexaamide => Adenosyl cobinamide. ATP + Adenosyl cobyrinate hexaamide + (R)-1-Aminopropan-2-ol <=> ADP + Orthophosphate + Adenosyl cobinamide (R07302, EC 6.3.1.10). Catalysed by adenosylcobinamide-phosphate synthase: OG979_27895.
4) Adenosyl cobinamide => Adenosyl cobinamide phosphate. Adenosyl cobinamide + ATP <=> Adenosyl cobinamide phosphate + ADP (R05221, EC 2.7.1.156). Catalysed by adenosylcobinamide kinase / adenosylcobinamide-phosphate guanylyltransferase: OG979_04820. Alternatively: Adenosyl cobinamide + GTP <=> Adenosyl cobinamide phosphate + GDP (R06558, EC 2.7.1.156). Catalysed by adenosylcobinamide kinase / adenosylcobinamide-phosphate guanylyltransferase: OG979_04820.
* Alternative to steps 3-4: Adenosyl cobyrinate hexaamide => Adenosyl cobinamide phosphate. Adenosyl cobyrinate hexaamide + D-1-Aminopropan-2-ol O-phosphate + ATP <=> Adenosyl cobinamide phosphate + ADP + Orthophosphate (R06529, EC 6.3.1.10). Catalysed by adenosylcobinamide-phosphate synthase: OG979_27895.
5) Adenosyl cobinamide phosphate => Adenosine-GDP-cobinamide. Adenosyl cobinamide phosphate + GTP <=> Adenosine-GDP-cobinamide + Diphosphate (R05222, EC 2.7.7.62). Catalysed by adenosylcobinamide kinase / adenosylcobinamide-phosphate guanylyltransferase: OG979_04820.
6) New starting compound: Dimethylbenzimidazole => N1-(5-Phospho-alpha-D-ribosyl)-5,6-dimethylbenzimidazole. Reaction R04148. No gene is listed for this step.
7) N1-(5-Phospho-alpha-D-ribosyl)-5,6-dimethylbenzimidazole => alpha-Ribazole. N1-(5-Phospho-alpha-D-ribosyl)-5,6-dimethylbenzimidazole + H2O <=> alpha-Ribazole + Orthophosphate (R04594, EC 3.1.3.73). Catalysed by ribonuclease H / adenosylcobalamin/alpha-ribazole phosphatase: OG979_30255.
8) Adenosine-GDP-cobinamide + alpha-Ribazole => Cobamide coenzyme. Cobamide coenzyme + GMP <=> Adenosine-GDP-cobinamide + alpha-Ribazole (R05223, EC 2.7.8.26). Catalysed by adenosylcobinamide-GDP ribazoletransferase: OG979_04825.

Riboflavin biosynthesis, plants and bacteria, GTP => riboflavin/FMN/FAD (module M00125, partly present):
1) GTP => 2,5-Diamino-6-(5-phospho-D-ribosylamino)pyrimidin-4(3H)-one. GTP + 4 H2O <=> Formate + 2,5-Diamino-6-(5-phospho-D-ribosylamino)pyrimidin-4(3H)-one + 2 Orthophosphate (R00425, EC 3.5.4.25). Catalysed by GTP cyclohydrolase II: ribA (OG979_30895); 3,4-dihydroxy 2-butanone 4-phosphate synthase / GTP cyclohydrolase II: OG979_04220.
2) 2,5-Diamino-6-(5-phospho-D-ribosylamino)pyrimidin-4(3H)-one => 5-Amino-6-(5'-phosphoribosylamino)uracil. 2,5-Diamino-6-(5-phospho-D-ribosylamino)pyrimidin-4(3H)-one + H2O <=> 5-Amino-6-(5'-phosphoribosylamino)uracil + Ammonia (R03459, EC 3.5.4.26). Catalysed by diaminohydroxyphosphoribosylaminopyrimidine deaminase / 5-amino-6-(5-phosphoribosylamino)uracil reductase: OG979_31965.
3) 5-Amino-6-(5'-phosphoribosylamino)uracil => 5-Amino-6-(5'-phospho-D-ribitylamino)uracil. 5-Amino-6-(5'-phospho-D-ribitylamino)uracil + NADP+ <=> 5-Amino-6-(5'-phosphoribosylamino)uracil + NADPH + H+ (R03458, EC 1.1.1.193). Catalysed by diaminohydroxyphosphoribosylaminopyrimidine deaminase / 5-amino-6-(5-phosphoribosylamino)uracil reductase: OG979_31965.
4) 5-Amino-6-(5'-phospho-D-ribitylamino)uracil => 5-Amino-6-(1-D-ribitylamino)uracil. Reaction R07280. No gene is listed for this step.
5) New starting compound: D-Ribulose 5-phosphate => L-3,4-Dihydroxybutan-2-one 4-phosphate. D-Ribulose 5-phosphate <=> L-3,4-Dihydroxybutan-2-one 4-phosphate + Formate (R07281, EC 4.1.99.12). Catalysed by 3,4-dihydroxy 2-butanone 4-phosphate synthase / GTP cyclohydrolase II: OG979_04220.
6) 5-Amino-6-(1-D-ribitylamino)uracil + L-3,4-Dihydroxybutan-2-one 4-phosphate => 6,7-Dimethyl-8-(D-ribityl)lumazine. 5-Amino-6-(1-D-ribitylamino)uracil + L-3,4-Dihydroxybutan-2-one 4-phosphate <=> 6,7-Dimethyl-8-(D-ribityl)lumazine + 2 H2O + Orthophosphate (R04457, EC 2.5.1.78). Catalysed by 6,7-dimethyl-8-ribityllumazine synthase: ribH (OG979_04215).
7) 6,7-Dimethyl-8-(D-ribityl)lumazine => Riboflavin. 2 6,7-Dimethyl-8-(D-ribityl)lumazine <=> Riboflavin + 5-Amino-6-(1-D-ribitylamino)uracil (R00066, EC 2.5.1.9). Catalysed by riboflavin synthase: OG979_04230.
8) Riboflavin => FMN. ATP + Riboflavin <=> ADP + FMN (R00549, EC 2.7.1.26). Catalysed by riboflavin kinase / FMN adenylyltransferase: OG979_06190.
9) FMN => FAD. ATP + FMN <=> Diphosphate + FAD (R00161, EC 2.7.7.2). Catalysed by riboflavin kinase / FMN adenylyltransferase: OG979_06190.

Heme biosynthesis, bacteria, glutamyl-tRNA => coproporphyrin III => heme (module M00926, partly present):
1) L-Glutamyl-tRNA(Glu) => (S)-4-Amino-5-oxopentanoate. Reaction R04109. No gene is listed for this step.
2) (S)-4-Amino-5-oxopentanoate => 5-Aminolevulinate. Reaction R02272 (hemL), as in step 3 of module M00121.
3) 5-Aminolevulinate => Porphobilinogen. Reaction R00036 (hemB), as in step 4 of module M00121.
4) Porphobilinogen => Hydroxymethylbilane. Reaction R00084 (hemC), as in step 5 of module M00121.
5) Hydroxymethylbilane => Uroporphyrinogen III. Reaction R03165 (OG979_39615, OG979_21790), as in step 6 of module M00121.
6) Uroporphyrinogen III => Coproporphyrinogen III. Reaction R03197 (hemE), as in step 7 of module M00121.
7) Coproporphyrinogen III => Coproporphyrin III. Coproporphyrinogen III + 3 Oxygen <=> Coproporphyrin III + 3 Hydrogen peroxide (R04178, EC 1.3.3.15). Catalysed by protoporphyrinogen/coproporphyrinogen III oxidase: hemG.
8) Coproporphyrin III => Fe-coproporphyrin III. Fe-coproporphyrin III + 2 H+ <=> Coproporphyrin III + Fe2+ (R11329, EC 4.99.1.9). Catalysed by protoporphyrin/coproporphyrin ferrochelatase: OG979_30340.
9) Fe-coproporphyrin III => Heme. Fe-coproporphyrin III + 2 Hydrogen peroxide <=> Heme + 2 CO2 + 4 H2O (R11522, EC 1.3.98.5). Catalysed by hydrogen peroxide-dependent heme synthase: OG979_31370.

De novo pyrimidine biosynthesis, glutamine (+ PRPP) => UMP (module M00051, partly present):
1) L-Glutamine => Carbamoyl phosphate. 2 ATP + L-Glutamine + HCO3- + H2O <=> 2 ADP + Orthophosphate + L-Glutamate + Carbamoyl phosphate (R00575, EC 6.3.5.5). Catalysed by carbamoyl-phosphate synthase large subunit: carB (OG979_04325); carbamoyl-phosphate synthase small subunit: carA (OG979_04330).
2) Carbamoyl phosphate => N-Carbamoyl-L-aspartate. Carbamoyl phosphate + L-Aspartate <=> Orthophosphate + N-Carbamoyl-L-aspartate (R01397, EC 2.1.3.2). Catalysed by aspartate carbamoyltransferase catalytic subunit: OG979_04340.
3) N-Carbamoyl-L-aspartate => (S)-Dihydroorotate. (S)-Dihydroorotate + H2O <=> N-Carbamoyl-L-aspartate (R01993, EC 3.5.2.3). Catalysed by dihydroorotase: OG979_04335.
4) (S)-Dihydroorotate => Orotate. (S)-Dihydroorotate + Quinone <=> Orotate + Hydroquinone (R01868, EC 1.3.5.2). Catalysed by dihydroorotate dehydrogenase: OG979_16025. Alternatively: (S)-Dihydroorotate + NAD+ <=> Orotate + H+ + NADH (R01869, EC 1.3.1.14). Catalysed by dihydroorotate dehydrogenase electron transfer subunit: OG979_04320; dihydroorotate dehydrogenase (NAD+) catalytic subunit: OG979_04315.
5) Orotate + 5-Phospho-alpha-D-ribose 1-diphosphate => Orotidine 5'-phosphate. Orotidine 5'-phosphate + Diphosphate <=> Orotate + 5-Phospho-alpha-D-ribose 1-diphosphate (R01870, EC 2.4.2.10). Catalysed by orotate phosphoribosyltransferase: pyrE (OG979_16780).
6) Orotidine 5'-phosphate => UMP. Orotidine 5'-phosphate <=> UMP + CO2 (R00965, EC 4.1.1.23). Catalysed by orotidine-5'-phosphate decarboxylase: pyrF (OG979_04310).

Menaquinone biosynthesis, chorismate (+ polyprenyl-PP) => menaquinol (module M00116, partly present):
1) Chorismate <=> Isochorismate (R01717, EC 5.4.4.2). Catalysed by menaquinone-specific isochorismate synthase: OG979_39505.
2) Isochorismate => 2-Succinyl-5-enolpyruvyl-6-hydroxy-3-cyclohexene-1-carboxylate. Isochorismate + 2-Oxoglutarate <=> 2-Succinyl-5-enolpyruvyl-6-hydroxy-3-cyclohexene-1-carboxylate + CO2 (R08165, EC 2.2.1.9). Catalysed by 2-succinyl-5-enolpyruvyl-6-hydroxy-3-cyclohexene-1-carboxylate synthase: menD (OG979_39530).
3) 2-Succinyl-5-enolpyruvyl-6-hydroxy-3-cyclohexene-1-carboxylate => (1R,6R)-6-Hydroxy-2-succinylcyclohexa-2,4-diene-1-carboxylate. Reaction R08166. No gene is listed for this step.
4) (1R,6R)-6-Hydroxy-2-succinylcyclohexa-2,4-diene-1-carboxylate => 2-Succinylbenzoate. 2-Succinylbenzoate + H2O <=> (1R,6R)-6-Hydroxy-2-succinylcyclohexa-2,4-diene-1-carboxylate (R04031, EC 4.2.1.113). Catalysed by o-succinylbenzoate synthase: OG979_39535, OG979_41490.
5) 2-Succinylbenzoate => 2-Succinylbenzoyl-CoA. ATP + 2-Succinylbenzoate + CoA <=> AMP + Diphosphate + 2-Succinylbenzoyl-CoA (R04030, EC 6.2.1.26). Catalysed by o-succinylbenzoate---CoA ligase: OG979_39575.
6) 2-Succinylbenzoyl-CoA => 1,4-Dihydroxy-2-naphthoyl-CoA. 2-Succinylbenzoyl-CoA <=> 1,4-Dihydroxy-2-naphthoyl-CoA + H2O (R07263, EC 4.1.3.36). Catalysed by naphthoate synthase: OG979_39570.
